Pathway: Metabolic pathways - Arthrobacter sp. EM1 (part 2 of 3)
KEGG pathway arte01100
Organism: Arthrobacter sp. EM1 (Prokaryotes > Bacteria > Actinomycetota > Arthrobacter)
Derived from the reference map by orthology, which does not show that the pathway is active here.
Only part of this genome's gene assignments is listed here.

## Methionine degradation (module M00035, partly present)
1) L-Methionine <=> S-Adenosyl-L-methionine. Orthophosphate + Diphosphate + S-Adenosyl-L-methionine <=> ATP + L-Methionine + H2O (R00177, EC 2.5.1.6). Catalysed by S-adenosylmethionine synthetase: metK (QI450_08675).
2) S-Adenosyl-L-methionine <=> S-Adenosyl-L-homocysteine. Reaction R04858.
3) S-Adenosyl-L-homocysteine <=> L-Homocysteine. S-Adenosyl-L-homocysteine + H2O <=> Adenosine + L-Homocysteine (R00192, EC 3.13.2.1). Catalysed by adenosylhomocysteinase: ahcY (QI450_03195).
4) L-Serine + L-Homocysteine <=> L-Cystathionine. L-Serine + L-Homocysteine <=> L-Cystathionine + H2O (R01290, EC 4.2.1.22). Catalysed by cystathionine beta-synthase: QI450_12960.

## Pyrimidine ribonucleotide biosynthesis, UMP => UDP/UTP,CDP/CTP (module M00052, partly present)
1) UMP <=> UDP. ATP + UMP <=> ADP + UDP (R00158, EC 2.7.4.22). Catalysed by uridylate kinase: pyrH (QI450_03930).
2) UDP <=> UTP. ATP + UDP <=> ADP + UTP (R00156, EC 2.7.4.6). Catalysed by nucleoside-diphosphate kinase: ndk.
3) UTP <=> CTP. Reaction R00571 or R00573.
4) CTP <=> CDP. ATP + CDP <=> ADP + CTP (R00570, EC 2.7.4.6). Catalysed by nucleoside-diphosphate kinase: ndk.

## Glyoxylate cycle (module M00012, partly present)
1) Acetyl-CoA + Oxaloacetate <=> Citrate. Citrate + CoA <=> Acetyl-CoA + H2O + Oxaloacetate (R00351, EC 2.3.3.5). Catalysed by 2-methylcitrate synthase: QI450_04740.
2) Citrate <=> cis-Aconitate. Reaction R01325.
3) cis-Aconitate <=> Isocitrate. Reaction R01900.
4) Isocitrate <=> Glyoxylate. Isocitrate <=> Succinate + Glyoxylate (R00479, EC 4.1.3.1). Catalysed by isocitrate/methylisocitrate lyase: aceA (QI450_00685).
5) Acetyl-CoA + Glyoxylate <=> (S)-Malate. (S)-Malate + CoA <=> Acetyl-CoA + H2O + Glyoxylate (R00472, EC 2.3.3.9). Catalysed by malate synthase: aceB (QI450_00680).
6) (S)-Malate <=> Oxaloacetate. Reaction R00342.

## Pentose phosphate pathway, oxidative phase, glucose-6P => ribulose-5P (module M00006, partly present)
1) beta-D-Glucose 6-phosphate <=> D-Glucono-1,5-lactone 6-phosphate. Reaction R02736 or R10907.
2) D-Glucono-1,5-lactone 6-phosphate <=> 6-Phospho-D-gluconate. D-Glucono-1,5-lactone 6-phosphate + H2O <=> 6-Phospho-D-gluconate (R02035, EC 3.1.1.31). Catalysed by 6-phosphogluconolactonase: pgl (QI450_07915).
3) 6-Phospho-D-gluconate <=> D-Ribulose 5-phosphate. 6-Phospho-D-gluconate + NADP+ <=> D-Ribulose 5-phosphate + CO2 + NADPH + H+ (R01528, EC 1.1.1.44). Catalysed by 6-phosphogluconate dehydrogenase: gndA (QI450_09820), gnd (QI450_16420). Alternatively: 6-Phospho-D-gluconate + NAD+ <=> D-Ribulose 5-phosphate + CO2 + NADH + H+ (R10221, EC 1.1.1.343). Catalysed by 6-phosphogluconate dehydrogenase: gndA, gnd.

## Threonine biosynthesis, aspartate => homoserine => threonine (module M00018, partly present)
1) L-Aspartate <=> 4-Phospho-L-aspartate. Reaction R00480.
2) 4-Phospho-L-aspartate <=> L-Aspartate 4-semialdehyde. Reaction R02291 (asd), as in step 2 of module M00016.
3) L-Aspartate 4-semialdehyde <=> L-Homoserine. Reaction R01773 or R01775.
4) L-Homoserine <=> O-Phospho-L-homoserine. ATP + L-Homoserine <=> ADP + O-Phospho-L-homoserine (R01771, EC 2.7.1.39). Catalysed by homoserine kinase: thrB (QI450_10705).
5) O-Phospho-L-homoserine <=> L-Threonine. O-Phospho-L-homoserine + H2O <=> L-Threonine + Orthophosphate (R01466, EC 4.2.3.1). Catalysed by threonine synthase: thrC (QI450_10710).

## Serine biosynthesis, glycerate-3P => serine (module M00020, partly present)
1) 3-Phospho-D-glycerate <=> 3-Phosphonooxypyruvate. Reaction R01513.
2) 3-Phosphonooxypyruvate <=> O-Phospho-L-serine. O-Phospho-L-serine + 2-Oxoglutarate <=> 3-Phosphonooxypyruvate + L-Glutamate (R04173, EC 2.6.1.52). Catalysed by phosphoserine aminotransferase: serC (QI450_01715).
3) O-Phospho-L-serine <=> L-Serine. O-Phospho-L-serine + H2O <=> L-Serine + Orthophosphate (R00582, EC 3.1.3.3). Catalysed by phosphoserine phosphatase: serB (QI450_08060).

## Proline biosynthesis, glutamate => proline (module M00015, partly present)
1) L-Glutamate <=> L-Glutamyl 5-phosphate. ATP + L-Glutamate <=> ADP + L-Glutamyl 5-phosphate (R00239, EC 2.7.2.11). Catalysed by glutamate 5-kinase: proB (QI450_09515).
2) L-Glutamyl 5-phosphate <=> L-Glutamate 5-semialdehyde. Reaction R03313.
3) L-Glutamate 5-semialdehyde <=> (S)-1-Pyrroline-5-carboxylate. L-Glutamate 5-semialdehyde <=> (S)-1-Pyrroline-5-carboxylate + H2O (R03314). Non-enzymatic.
4) (S)-1-Pyrroline-5-carboxylate <=> L-Proline. L-Proline + NADP+ <=> (S)-1-Pyrroline-5-carboxylate + NADPH + H+ (R01251, EC 1.5.1.2). Catalysed by pyrroline-5-carboxylate reductase: proC (QI450_13725).

## Glycogen degradation, glycogen => glucose-6P (module M00855, partly present)
1) Starch <=> D-Glucose 1-phosphate. Starch + Orthophosphate <=> Amylose + D-Glucose 1-phosphate (R02111, EC 2.4.1.1). Catalysed by glycogen phosphorylase: glgP (QI450_01285); 4-alpha-glucanotransferase: malQ (QI450_08200).
2) D-Glucose 1-phosphate <=> D-Glucose 6-phosphate (R08639, EC 5.4.2.2). Catalysed by phosphoglucomutase: pgm (QI450_17155).

## Further reactions
Acetyl-[acyl-carrier protein] + Malonyl-[acyl-carrier protein] <=> Acetoacetyl-[acp]. Acetyl-[acyl-carrier protein] + Malonyl-[acyl-carrier protein] <=> Acetoacetyl-[acp] + CO2 + Acyl-carrier protein (R04355, EC 2.3.1.179). Catalysed by 3-oxoacyl-[acyl-carrier-protein] synthase II: QI450_17605.
Butyryl-[acp] + Malonyl-[acyl-carrier protein] <=> 3-Oxohexanoyl-[acp]. Butyryl-[acp] + Malonyl-[acyl-carrier protein] <=> 3-Oxohexanoyl-[acp] + CO2 + Acyl-carrier protein (R04952, EC 2.3.1.179). Catalysed by 3-oxoacyl-[acyl-carrier-protein] synthase II: QI450_17605.
Hexanoyl-[acp] + Malonyl-[acyl-carrier protein] <=> 3-Oxooctanoyl-[acp]. Hexanoyl-[acp] + Malonyl-[acyl-carrier protein] <=> 3-Oxooctanoyl-[acp] + CO2 + Acyl-carrier protein (R04957, EC 2.3.1.179). Catalysed by 3-oxoacyl-[acyl-carrier-protein] synthase II: QI450_17605.
Octanoyl-[acp] + Malonyl-[acyl-carrier protein] <=> 3-Oxodecanoyl-[acp]. Octanoyl-[acp] + Malonyl-[acyl-carrier protein] <=> 3-Oxodecanoyl-[acp] + CO2 + Acyl-carrier protein (R04960, EC 2.3.1.179). Catalysed by 3-oxoacyl-[acyl-carrier-protein] synthase II: QI450_17605.
Decanoyl-[acp] + Malonyl-[acyl-carrier protein] <=> 3-Oxododecanoyl-[acp]. Decanoyl-[acp] + Malonyl-[acyl-carrier protein] <=> 3-Oxododecanoyl-[acp] + CO2 + Acyl-carrier protein (R04963, EC 2.3.1.179). Catalysed by 3-oxoacyl-[acyl-carrier-protein] synthase II: QI450_17605.
Dodecanoyl-[acyl-carrier protein] + Malonyl-[acyl-carrier protein] <=> 3-Oxotetradecanoyl-[acp]. Dodecanoyl-[acyl-carrier protein] + Malonyl-[acyl-carrier protein] <=> 3-Oxotetradecanoyl-[acp] + CO2 + Acyl-carrier protein (R04726, EC 2.3.1.179). Catalysed by 3-oxoacyl-[acyl-carrier-protein] synthase II: QI450_17605.
Tetradecanoyl-[acp] + Malonyl-[acyl-carrier protein] <=> 3-Oxohexadecanoyl-[acp]. Tetradecanoyl-[acp] + Malonyl-[acyl-carrier protein] <=> 3-Oxohexadecanoyl-[acp] + CO2 + Acyl-carrier protein (R04968, EC 2.3.1.179). Catalysed by 3-oxoacyl-[acyl-carrier-protein] synthase II: QI450_17605.
Succinate <=> Fumarate. Quinone + Succinate <=> Hydroquinone + Fumarate (R02164, EC 1.3.5.1). Catalysed by succinate dehydrogenase flavoprotein subunit: sdhA (QI450_02840); succinate dehydrogenase membrane anchor subunit: QI450_02845.
Phosphoenolpyruvate <=> Oxaloacetate. Orthophosphate + Oxaloacetate <=> H2O + Phosphoenolpyruvate + CO2 (R00345, EC 4.1.1.31). Catalysed by phosphoenolpyruvate carboxylase: ppc (QI450_00820).
Pyruvate <=> Oxaloacetate. ATP + Pyruvate + HCO3- <=> ADP + Orthophosphate + Oxaloacetate (R00344, EC 6.4.1.1). Catalysed by pyruvate carboxylase: QI450_04860.
Succinate <=> Succinyl-CoA. ATP + Succinate + CoA <=> ADP + Orthophosphate + Succinyl-CoA (R00405, EC 6.2.1.5). Catalysed by succinyl-CoA synthetase alpha subunit: sucD (QI450_01860); succinyl-CoA synthetase beta subunit: sucC (QI450_01855).
2-Oxoglutarate <=> L-Glutamate. L-Glutamate + NADP+ + H2O <=> 2-Oxoglutarate + Ammonia + NADPH + H+ (R00248, EC 1.4.1.13). Catalysed by glutamate synthase (NADPH) large chain: gltB (QI450_05570).
D-Erythrose 4-phosphate + Glycerone phosphate <=> Sedoheptulose 1,7-bisphosphate. Sedoheptulose 1,7-bisphosphate <=> Glycerone phosphate + D-Erythrose 4-phosphate (R01829, EC 4.1.2.13). Catalysed by fructose-bisphosphate aldolase, class II: fbaA.
D-Fructose 6-phosphate <=> D-Fructose 1,6-bisphosphate. ATP + D-Fructose 6-phosphate <=> ADP + D-Fructose 1,6-bisphosphate (R00756, EC 2.7.1.11). Catalysed by ATP-dependent phosphofructokinase / diphosphate-dependent phosphofructokinase: QI450_12645.
Phosphoenolpyruvate <=> Pyruvate. ATP + Pyruvate <=> ADP + Phosphoenolpyruvate (R00200, EC 2.7.1.40). Catalysed by pyruvate kinase: pyk (QI450_05580).
5-Aminopentanoate <=> 5-Oxopentanoate. 5-Aminopentanoate + 2-Oxoglutarate <=> 5-Oxopentanoate + L-Glutamate (R02274, EC 2.6.1.48). Catalysed by 4-aminobutyrate aminotransferase / (S)-3-amino-2-methylpropionate transaminase / 5-aminovalerate transaminase: gabT.
5-Oxopentanoate <=> Glutarate. 5-Oxopentanoate + NAD+ + H2O <=> Glutarate + NADH + H+ (R02401, EC 1.2.1.20). Catalysed by succinate-semialdehyde dehydrogenase / glutarate-semialdehyde dehydrogenase: QI450_17630.
Isochorismate <=> 2-Succinyl-5-enolpyruvyl-6-hydroxy-3-cyclohexene-1-carboxylate. Isochorismate + 2-Oxoglutarate <=> 2-Succinyl-5-enolpyruvyl-6-hydroxy-3-cyclohexene-1-carboxylate + CO2 (R08165, EC 2.2.1.9). Catalysed by 2-succinyl-5-enolpyruvyl-6-hydroxy-3-cyclohexene-1-carboxylate synthase: menD (QI450_13310).
2-Succinylbenzoate <=> 2-Succinylbenzoyl-CoA. ATP + 2-Succinylbenzoate + CoA <=> AMP + Diphosphate + 2-Succinylbenzoyl-CoA (R04030, EC 6.2.1.26). Catalysed by o-succinylbenzoate---CoA ligase: QI450_13600.
2-Succinylbenzoyl-CoA <=> 1,4-Dihydroxy-2-naphthoyl-CoA. 2-Succinylbenzoyl-CoA <=> 1,4-Dihydroxy-2-naphthoyl-CoA + H2O (R07263, EC 4.1.3.36). Catalysed by naphthoate synthase: QI450_13595.
Glycine <=> L-Serine. 5,10-Methylenetetrahydrofolate + Glycine + H2O <=> Tetrahydrofolate + L-Serine (R00945, EC 2.1.2.1). Catalysed by glycine hydroxymethyltransferase: glyA (QI450_01595), glyA (QI450_02780), glyA (QI450_12885).
D-Glycerate <=> 2-Phospho-D-glycerate. D-Glycerate + ATP <=> 2-Phospho-D-glycerate + ADP (R08572, EC 2.7.1.165). Catalysed by glycerate 2-kinase: QI450_16800.
L-Glutamate <=> L-Glutamyl-tRNA(Glu). tRNA(Glu) + L-Glutamate + ATP <=> L-Glutamyl-tRNA(Glu) + Diphosphate + AMP (R05578, EC 6.1.1.17). Catalysed by glutamyl-tRNA synthetase: gltX (QI450_10195), gluQRS (QI450_15745).
Uroporphyrinogen III <=> Coproporphyrinogen III. Uroporphyrinogen III <=> Coproporphyrinogen III + 4 CO2 (R03197, EC 4.1.1.37). Catalysed by uroporphyrinogen decarboxylase: hemE (QI450_11560).
Malonyl-[acp] methyl ester <=> 3-Ketoglutaryl-[acp] methyl ester. Malonyl-[acp] methyl ester + Malonyl-[acyl-carrier protein] <=> 3-Ketoglutaryl-[acp] methyl ester + CO2 + Acyl-carrier protein (R10115, EC 2.3.1.179). Catalysed by 3-oxoacyl-[acyl-carrier-protein] synthase II: QI450_17605.
Glutaryl-[acp] methyl ester <=> 3-Ketopimeloyl-[acp] methyl ester. Glutaryl-[acp] methyl ester + Malonyl-[acyl-carrier protein] <=> 3-Ketopimeloyl-[acp] methyl ester + CO2 + Acyl-carrier protein (R10119, EC 2.3.1.179). Catalysed by 3-oxoacyl-[acyl-carrier-protein] synthase II: QI450_17605.
GTP <=> 2,5-Diamino-6-(5-phospho-D-ribosylamino)pyrimidin-4(3H)-one. GTP + 4 H2O <=> Formate + 2,5-Diamino-6-(5-phospho-D-ribosylamino)pyrimidin-4(3H)-one + 2 Orthophosphate (R00425, EC 3.5.4.25). Catalysed by 3,4-dihydroxy 2-butanone 4-phosphate synthase / GTP cyclohydrolase II: ribB (QI450_05495), ribA (QI450_05500).
2,5-Diamino-6-(5-phospho-D-ribosylamino)pyrimidin-4(3H)-one <=> 5-Amino-6-(5'-phosphoribosylamino)uracil. 2,5-Diamino-6-(5-phospho-D-ribosylamino)pyrimidin-4(3H)-one + H2O <=> 5-Amino-6-(5'-phosphoribosylamino)uracil + Ammonia (R03459, EC 3.5.4.26). Catalysed by diaminohydroxyphosphoribosylaminopyrimidine deaminase / 5-amino-6-(5-phosphoribosylamino)uracil reductase: ribD (QI450_05485).
5-Amino-6-(5'-phosphoribosylamino)uracil <=> 5-Amino-6-(5'-phospho-D-ribitylamino)uracil. 5-Amino-6-(5'-phospho-D-ribitylamino)uracil + NADP+ <=> 5-Amino-6-(5'-phosphoribosylamino)uracil + NADPH + H+ (R03458, EC 1.1.1.193). Catalysed by diaminohydroxyphosphoribosylaminopyrimidine deaminase / 5-amino-6-(5-phosphoribosylamino)uracil reductase: ribD.
D-Ribulose 5-phosphate <=> L-3,4-Dihydroxybutan-2-one 4-phosphate. D-Ribulose 5-phosphate <=> L-3,4-Dihydroxybutan-2-one 4-phosphate + Formate (R07281, EC 4.1.99.12). Catalysed by 3,4-dihydroxy 2-butanone 4-phosphate synthase / GTP cyclohydrolase II: ribB, ribA.
5-Amino-6-(1-D-ribitylamino)uracil + L-3,4-Dihydroxybutan-2-one 4-phosphate <=> 6,7-Dimethyl-8-(D-ribityl)lumazine. 5-Amino-6-(1-D-ribitylamino)uracil + L-3,4-Dihydroxybutan-2-one 4-phosphate <=> 6,7-Dimethyl-8-(D-ribityl)lumazine + 2 H2O + Orthophosphate (R04457, EC 2.5.1.78). Catalysed by 6,7-dimethyl-8-ribityllumazine synthase: ribH (QI450_05505).
Aminoimidazole ribotide <=> 4-Amino-2-methyl-5-(phosphooxymethyl)pyrimidine. Aminoimidazole ribotide + S-Adenosyl-L-methionine <=> 4-Amino-2-methyl-5-(phosphooxymethyl)pyrimidine + 5'-Deoxyadenosine + L-Methionine + Formate + CO (R03472, EC 4.1.99.17). Catalysed by phosphomethylpyrimidine synthase: thiC (QI450_06075).
4-Amino-5-hydroxymethyl-2-methylpyrimidine diphosphate + 2-(2-Carboxy-4-methylthiazol-5-yl)ethyl phosphate <=> Thiamin monophosphate. 4-Amino-5-hydroxymethyl-2-methylpyrimidine diphosphate + 2-(2-Carboxy-4-methylthiazol-5-yl)ethyl phosphate <=> Thiamin monophosphate + Diphosphate + CO2 (R10712, EC 2.5.1.3). Catalysed by thiamine-phosphate pyrophosphorylase: thiE (QI450_11610).
Phenylacetic acid <=> Phenylacetyl-CoA. ATP + Phenylacetic acid + CoA <=> AMP + Diphosphate + Phenylacetyl-CoA (R02539, EC 6.2.1.30). Catalysed by phenylacetate-CoA ligase: paaF (QI450_13490).
Phenylacetyl-CoA <=> 2-(1,2-Epoxy-1,2-dihydrophenyl)acetyl-CoA. Phenylacetyl-CoA + Oxygen + NADPH + H+ <=> 2-(1,2-Epoxy-1,2-dihydrophenyl)acetyl-CoA + H2O + NADP+ (R09838, EC 1.14.13.149). Catalysed by ring-1,2-phenylacetyl-CoA epoxidase subunit PaaA: paaA (QI450_13430); ring-1,2-phenylacetyl-CoA epoxidase subunit PaaB: paaB (QI450_13425); ring-1,2-phenylacetyl-CoA epoxidase subunit PaaC: paaC (QI450_13420); ring-1,2-phenylacetyl-CoA epoxidase subunit PaaD: paaJ (QI450_13415); ring-1,2-phenylacetyl-CoA epoxidase subunit PaaE: paaK (QI450_13410).
Glycine <=> Iminoglycine. Glycine + Oxygen <=> Iminoglycine + Hydrogen peroxide (R07463, EC 1.4.3.19). Catalysed by glycine oxidase: thiO (QI450_11605).
Oxaloacetate + Propanoyl-CoA <=> 2-Methylcitrate. 2-Methylcitrate + CoA <=> Propanoyl-CoA + Oxaloacetate + H2O (R00931, EC 2.3.3.5). Catalysed by 2-methylcitrate synthase: QI450_04740.
(2S,3R)-3-Hydroxybutane-1,2,3-tricarboxylate <=> Succinate. (2S,3R)-3-Hydroxybutane-1,2,3-tricarboxylate <=> Pyruvate + Succinate (R00409, EC 4.1.3.30). Catalysed by isocitrate/methylisocitrate lyase: aceA; methylisocitrate lyase: prpB (QI450_04745).
4-Methyl-2-oxopentanoate + Thiamin diphosphate <=> 3-Methyl-1-hydroxybutyl-ThPP + CO2 (R07601, EC 1.2.4.4). Catalysed by 2-oxoisovalerate dehydrogenase E1 component subunit alpha: pdhA (QI450_03985), QI450_10415, pdhA (QI450_13390); 2-oxoisovalerate dehydrogenase E1 component subunit beta: QI450_10420.
3-Methyl-1-hydroxybutyl-ThPP + Enzyme N6-(lipoyl)lysine <=> [Dihydrolipoyllysine-residue (2-methylpropanoyl)transferase] S-(3-methylbutanoyl)dihydrolipoyllysine + Thiamin diphosphate (R07602, EC 1.2.4.4). Catalysed by 2-oxoisovalerate dehydrogenase E1 component subunit alpha: pdhA, QI450_10415; 2-oxoisovalerate dehydrogenase E1 component subunit beta: QI450_10420.
[Dihydrolipoyllysine-residue (2-methylpropanoyl)transferase] S-(3-methylbutanoyl)dihydrolipoyllysine <=> 3-Methylbutanoyl-CoA + Enzyme N6-(dihydrolipoyl)lysine. 3-Methylbutanoyl-CoA + Enzyme N6-(dihydrolipoyl)lysine <=> CoA + [Dihydrolipoyllysine-residue (2-methylpropanoyl)transferase] S-(3-methylbutanoyl)dihydrolipoyllysine (R04097, EC 2.3.1.168). Catalysed by 2-oxoisovalerate dehydrogenase E2 component (dihydrolipoyl transacylase): QI450_15900.
Enzyme N6-(dihydrolipoyl)lysine <=> Enzyme N6-(lipoyl)lysine. Enzyme N6-(dihydrolipoyl)lysine + NAD+ <=> Enzyme N6-(lipoyl)lysine + NADH + H+ (R07618, EC 1.8.1.4). Catalysed by dihydrolipoyl dehydrogenase: lpdA.
3-Methylcrotonyl-CoA <=> 3-Methylglutaconyl-CoA. ATP + 3-Methylcrotonyl-CoA + HCO3- <=> ADP + Orthophosphate + 3-Methylglutaconyl-CoA (R04138, EC 6.4.1.4). Catalysed by 3-methylcrotonyl-CoA carboxylase beta subunit: QI450_04015.
1-Deoxy-D-xylulose 5-phosphate <=> 2-C-Methyl-D-erythritol 4-phosphate. 2-C-Methyl-D-erythritol 4-phosphate + NADP+ <=> 1-Deoxy-D-xylulose 5-phosphate + NADPH + H+ (R05688, EC 1.1.1.267). Catalysed by 1-deoxy-D-xylulose-5-phosphate reductoisomerase: dxr (QI450_04050).
2-C-Methyl-D-erythritol 2,4-cyclodiphosphate <=> 1-Hydroxy-2-methyl-2-butenyl 4-diphosphate. 2-C-Methyl-D-erythritol 2,4-cyclodiphosphate + 2 Reduced ferredoxin <=> 1-Hydroxy-2-methyl-2-butenyl 4-diphosphate + H2O + 2 Oxidized ferredoxin (R08689, EC 1.17.7.1). Catalysed by (E)-4-hydroxy-3-methylbut-2-enyl-diphosphate synthase: ispG (QI450_04075).
2-C-Methyl-D-erythritol 2,4-cyclodiphosphate <=> 1-Hydroxy-2-methyl-2-butenyl 4-diphosphate. 1-Hydroxy-2-methyl-2-butenyl 4-diphosphate + H2O + Oxidized flavodoxin <=> 2-C-Methyl-D-erythritol 2,4-cyclodiphosphate + Reduced flavodoxin (R10859, EC 1.17.7.3). Catalysed by (E)-4-hydroxy-3-methylbut-2-enyl-diphosphate synthase: ispG.
Oxaloacetate <=> L-Aspartate. L-Aspartate + 2-Oxoglutarate <=> Oxaloacetate + L-Glutamate (R00355, EC 2.6.1.1). Catalysed by aspartate aminotransferase: QI450_04150.
Pyruvate <=> L-Alanine. L-Alanine + 2-Oxoglutarate <=> Pyruvate + L-Glutamate (R00258, EC 2.6.1.2). Catalysed by alanine-synthesizing transaminase: QI450_11890.
N-Acetyl-L-glutamate <=> N-Acetyl-L-glutamate 5-phosphate. ATP + N-Acetyl-L-glutamate <=> ADP + N-Acetyl-L-glutamate 5-phosphate (R02649, EC 2.7.2.8). Catalysed by acetylglutamate kinase: argB (QI450_04570).
N-Acetyl-L-glutamate 5-phosphate <=> N-Acetyl-L-glutamate 5-semialdehyde. N-Acetyl-L-glutamate 5-semialdehyde + Orthophosphate + NADP+ <=> N-Acetyl-L-glutamate 5-phosphate + NADPH + H+ (R03443, EC 1.2.1.38). Catalysed by N-acetyl-gamma-glutamyl-phosphate reductase: argC (QI450_04560).
Indoleglycerol phosphate <=> Indole. Indoleglycerol phosphate <=> Indole + D-Glyceraldehyde 3-phosphate (R02340, EC 4.2.1.20). Catalysed by tryptophan synthase alpha chain: trpA (QI450_05560).
3-Methyl-2-oxobutanoic acid <=> 2-Dehydropantoate. 5,10-Methylenetetrahydrofolate + 3-Methyl-2-oxobutanoic acid + H2O <=> Tetrahydrofolate + 2-Dehydropantoate (R01226, EC 2.1.2.11). Catalysed by 3-methyl-2-oxobutanoate hydroxymethyltransferase: panB (QI450_05075).
Pantetheine 4'-phosphate <=> Dephospho-CoA. ATP + Pantetheine 4'-phosphate <=> Diphosphate + Dephospho-CoA (R03035, EC 2.7.7.3). Catalysed by pantetheine-phosphate adenylyltransferase: coaD (QI450_10070).
Acetyl phosphate <=> Acetyl-CoA. Acetyl-CoA + Orthophosphate <=> CoA + Acetyl phosphate (R00230, EC 2.3.1.8). Catalysed by phosphate acetyltransferase: pta (QI450_13480).
2-Oxo-3-hydroxy-4-phosphobutanoate <=> O-Phospho-4-hydroxy-L-threonine. O-Phospho-4-hydroxy-L-threonine + 2-Oxoglutarate <=> 2-Oxo-3-hydroxy-4-phosphobutanoate + L-Glutamate (R05085, EC 2.6.1.52). Catalysed by phosphoserine aminotransferase: serC.
D-Galactonate <=> 2-Dehydro-3-deoxy-D-galactonate. D-Galactonate <=> 2-Dehydro-3-deoxy-D-galactonate + H2O (R03033, EC 4.2.1.6). Catalysed by galactonate dehydratase: dgoD (QI450_14065).
Orotate + 5-Phospho-alpha-D-ribose 1-diphosphate <=> Orotidine 5'-phosphate. Orotidine 5'-phosphate + Diphosphate <=> Orotate + 5-Phospho-alpha-D-ribose 1-diphosphate (R01870, EC 2.4.2.10). Catalysed by orotate phosphoribosyltransferase: pyrE (QI450_00355).
Orotidine 5'-phosphate <=> UMP. Orotidine 5'-phosphate <=> UMP + CO2 (R00965, EC 4.1.1.23). Catalysed by orotidine-5'-phosphate decarboxylase: pyrF (QI450_08700).
L-Histidine <=> Urocanate. L-Histidine <=> Urocanate + Ammonia (R01168, EC 4.3.1.3). Catalysed by histidine ammonia-lyase: hutH (QI450_17945).
N-Formimino-L-glutamate <=> L-Glutamate. N-Formimino-L-glutamate + H2O <=> L-Glutamate + Formamide (R02285, EC 3.5.3.8). Catalysed by formiminoglutamase: hutG (QI450_00040).
Urate <=> 5-Hydroxyisourate. Urate + Oxygen + H2O <=> 5-Hydroxyisourate + Hydrogen peroxide (R02106, EC 1.7.3.3). Catalysed by urate oxidase: pucL (QI450_07185).
5-Hydroxyisourate <=> 5-Hydroxy-2-oxo-4-ureido-2,5-dihydro-1H-imidazole-5-carboxylate. 5-Hydroxyisourate + H2O <=> 5-Hydroxy-2-oxo-4-ureido-2,5-dihydro-1H-imidazole-5-carboxylate (R06601, EC 3.5.2.17). Catalysed by 5-hydroxyisourate hydrolase: uraH (QI450_07175).
(S)-Allantoin <=> Allantoate. (S)-Allantoin + H2O <=> Allantoate (R02425, EC 3.5.2.5). Catalysed by allantoinase: allB (QI450_07155), allB (QI450_07240).
Maleic acid <=> Fumarate (R01087, EC 5.2.1.1). Catalysed by maleate isomerase: QI450_14475.
L-Threonine <=> 2-Oxobutanoate. L-Threonine <=> 2-Oxobutanoate + Ammonia (R00996, EC 4.3.1.19). Catalysed by threonine dehydratase: ilvA (QI450_03020).
L-Serine <=> O-Acetyl-L-serine. L-Serine + Acetyl-CoA <=> O-Acetyl-L-serine + CoA (R00586, EC 2.3.1.30). Catalysed by serine O-acetyltransferase: cysE (QI450_09810).
Indoleglycerol phosphate <=> L-Tryptophan. L-Serine + Indoleglycerol phosphate <=> L-Tryptophan + D-Glyceraldehyde 3-phosphate + H2O (R02722, EC 4.2.1.20). Catalysed by tryptophan synthase alpha chain: trpA.
L-Tyrosine <=> 3-(4-Hydroxyphenyl)pyruvate. L-Tyrosine + 2-Oxoglutarate <=> 3-(4-Hydroxyphenyl)pyruvate + L-Glutamate (R00734, EC 2.6.1.1). Catalysed by aspartate aminotransferase: QI450_04150.
Iminoaspartate <=> Quinolinate. Quinolinate + 2 H2O + Orthophosphate <=> Iminoaspartate + Glycerone phosphate (R04292, EC 2.5.1.72). Catalysed by quinolinate synthase: nadA (QI450_10395).
(R)-Pantoate + beta-Alanine <=> Pantothenate. ATP + (R)-Pantoate + beta-Alanine <=> AMP + Diphosphate + Pantothenate (R02473, EC 6.3.2.1). Catalysed by pantoate--beta-alanine ligase: panC (QI450_17295).
3-Oxopropanoate <=> Acetyl-CoA. 3-Oxopropanoate + CoA + NAD+ <=> Acetyl-CoA + CO2 + NADH + H+ (R00705, EC 1.2.1.18, 1.2.1.27). Catalysed by malonate-semialdehyde dehydrogenase (acetylating) / methylmalonate-semialdehyde dehydrogenase: QI450_03775.
3-Oxopropanoate <=> Acetyl-CoA. 3-Oxopropanoate + CoA + NADP+ <=> Acetyl-CoA + CO2 + NADPH + H+ (R00706, EC 1.2.1.18). Catalysed by malonate-semialdehyde dehydrogenase (acetylating) / methylmalonate-semialdehyde dehydrogenase: QI450_03775.
Pantothenate <=> D-4'-Phosphopantothenate. ATP + Pantothenate <=> ADP + D-4'-Phosphopantothenate (R03018, EC 2.7.1.33). Catalysed by type I pantothenate kinase: coaA (QI450_12260).
2-Hydroxy-5-carboxymethylmuconate semialdehyde <=> 5-Carboxymethyl-2-hydroxymuconate. 2-Hydroxy-5-carboxymethylmuconate semialdehyde + NAD+ + H2O <=> 5-Carboxymethyl-2-hydroxymuconate + NADH + H+ (R04418, EC 1.2.1.60). Catalysed by 5-carboxymethyl-2-hydroxymuconic-semialdehyde dehydrogenase: hpaE (QI450_15000).
GTP <=> (8S)-3',8-Cyclo-7,8-dihydroguanosine 5'-triphosphate. GTP + S-Adenosyl-L-methionine + Reduced acceptor <=> (8S)-3',8-Cyclo-7,8-dihydroguanosine 5'-triphosphate + 5'-Deoxyadenosine + L-Methionine + Acceptor (R09394, EC 4.1.99.22). Catalysed by GTP 3',8-cyclase: moaA (QI450_04275).
(8S)-3',8-Cyclo-7,8-dihydroguanosine 5'-triphosphate <=> Precursor Z. (8S)-3',8-Cyclo-7,8-dihydroguanosine 5'-triphosphate + H2O <=> Precursor Z + Diphosphate (R11372, EC 4.6.1.17). Catalysed by cyclic pyranopterin monophosphate synthase: moaC (QI450_04290).
L-Serine <=> Pyruvate. L-Serine <=> Pyruvate + Ammonia (R00220, EC 4.3.1.19). Catalysed by threonine dehydratase: ilvA.
dTDP-glucose <=> dTDP-4-oxo-6-deoxy-D-glucose. dTDP-glucose <=> dTDP-4-oxo-6-deoxy-D-glucose + H2O (R06513, EC 4.2.1.46). Catalysed by dTDP-glucose 4,6-dehydratase: rfbB (QI450_10115).
Glycolipid 4 <=> Glycolipid 5. UDP-alpha-D-galactofuranose + Glycolipid 4 <=> UDP + Glycolipid 5 (R12080, EC 2.4.1.288). Catalysed by galactofuranosylgalactofuranosylrhamnosyl-N-acetylglucosaminyl-diphospho-decaprenol beta-1,5/1,6-galactofuranosyltransferase: QI450_11215.
GDP <=> GTP. ATP + GDP <=> ADP + GTP (R00330, EC 2.7.4.6). Catalysed by nucleoside-diphosphate kinase: ndk.
Sulfate <=> Adenylyl sulfate. ATP + Sulfate <=> Diphosphate + Adenylyl sulfate (R00529, EC 2.7.7.4). Catalysed by sulfate adenylyltransferase subunit 2: cysD (QI450_13245).
(R)-2-Methylmalate <=> 2-Methylmaleate. (R)-2-Methylmalate <=> 2-Methylmaleate + H2O (R03896, EC 4.2.1.35). Catalysed by 3-isopropylmalate/(R)-2-methylmalate dehydratase large subunit: leuC; 3-isopropylmalate/(R)-2-methylmalate dehydratase small subunit: leuD.
2-Methylmaleate <=> D-erythro-3-Methylmalate. 2-Methylmaleate + H2O <=> D-erythro-3-Methylmalate (R03898, EC 4.2.1.35). Catalysed by 3-isopropylmalate/(R)-2-methylmalate dehydratase large subunit: leuC; 3-isopropylmalate/(R)-2-methylmalate dehydratase small subunit: leuD.
UDP-2-acetamido-2,6-dideoxy-beta-L-talose <=> UDP-N-acetyl-beta-L-fucosamine (R10676, EC 5.1.3.28). Catalysed by UDP-N-acetyl-L-fucosamine synthase: wecB (QI450_11190).
(S)-1-Pyrroline-5-carboxylate <=> L-Proline. L-Proline + NAD+ <=> (S)-1-Pyrroline-5-carboxylate + NADH + H+ (R01248, EC 1.5.1.2). Catalysed by pyrroline-5-carboxylate reductase: proC.
4-Amino-5-hydroxymethyl-2-methylpyrimidine diphosphate + 4-Methyl-5-(2-phosphooxyethyl)thiazole <=> Thiamin monophosphate. 4-Amino-5-hydroxymethyl-2-methylpyrimidine diphosphate + 4-Methyl-5-(2-phosphooxyethyl)thiazole <=> Diphosphate + Thiamin monophosphate (R03223, EC 2.5.1.3). Catalysed by thiamine-phosphate pyrophosphorylase: thiE.
Prephenate <=> Phenylpyruvate. Prephenate <=> Phenylpyruvate + H2O + CO2 (R01373, EC 4.2.1.51). Catalysed by prephenate dehydratase: pheA (QI450_17190).
Phenylpyruvate <=> L-Phenylalanine. L-Phenylalanine + 2-Oxoglutarate <=> Phenylpyruvate + L-Glutamate (R00694, EC 2.6.1.1). Catalysed by aspartate aminotransferase: QI450_04150.
alpha-D-Glucose 6-phosphate <=> D-Glucose 1-phosphate. D-Glucose 1-phosphate <=> alpha-D-Glucose 6-phosphate (R00959, EC 5.4.2.2). Catalysed by phosphoglucomutase: pgm.
L-Arogenate <=> L-Phenylalanine. L-Arogenate <=> L-Phenylalanine + H2O + CO2 (R00691, EC 4.2.1.51). Catalysed by prephenate dehydratase: pheA.
Hexadecanoic acid <=> Palmitoyl-CoA. ATP + Hexadecanoic acid + CoA <=> AMP + Palmitoyl-CoA + Diphosphate (R01280, EC 6.2.1.3). Catalysed by long-chain-fatty-acid---CoA ligase: QI450_02165, QI450_07720.
D-Ribose 5-phosphate + D-Glyceraldehyde 3-phosphate + L-Glutamine <=> Pyridoxal phosphate. D-Ribose 5-phosphate + D-Glyceraldehyde 3-phosphate + L-Glutamine <=> Pyridoxal phosphate + L-Glutamate + 3 H2O + Orthophosphate (R10089, EC 4.3.3.6). Catalysed by pyridoxal 5'-phosphate synthase pdxS subunit: pdxS (QI450_08985), pdxS (QI450_12920); pyridoxal 5'-phosphate synthase pdxT subunit: pdxT (QI450_08945).
2-Oxoadipate <=> Glutaryl-CoA. 2-Oxoadipate + CoA + NAD+ <=> Glutaryl-CoA + CO2 + NADH + H+ (R01933, EC 1.2.1.-). Catalysed by dihydrolipoyl dehydrogenase: lpdA.
Malonyl-[acyl-carrier protein] + Hexadecanoyl-[acp] <=> 3-Oxostearoyl-[acp]. Hexadecanoyl-[acp] + Malonyl-[acyl-carrier protein] <=> 3-Oxostearoyl-[acp] + Acyl-carrier protein + CO2 (R07762, EC 2.3.1.179). Catalysed by 3-oxoacyl-[acyl-carrier-protein] synthase II: QI450_17605.
CoA <=> Acyl-carrier protein. CoA + Apo-[acyl-carrier protein] <=> Adenosine 3',5'-bisphosphate + Acyl-carrier protein (R01625, EC 2.7.8.-). Catalysed by 4'-phosphopantetheinyl transferase: QI450_04535.
3-Oxopropanoate <=> beta-Alanine. beta-Alanine + 2-Oxoglutarate <=> 3-Oxopropanoate + L-Glutamate (R00908, EC 2.6.1.19). Catalysed by 4-aminobutyrate aminotransferase / (S)-3-amino-2-methylpropionate transaminase / 5-aminovalerate transaminase: gabT.
Propanoyl-CoA <=> Propanoyl phosphate. Propanoyl-CoA + Orthophosphate <=> Propanoyl phosphate + CoA (R00921, EC 2.3.1.8). Catalysed by phosphate acetyltransferase: pta.
Propanoyl-CoA <=> Enzyme N6-(S-propyldihydrolipoyl)lysine. Propanoyl-CoA + Enzyme N6-(dihydrolipoyl)lysine <=> CoA + Enzyme N6-(S-propyldihydrolipoyl)lysine (R10998, EC 2.3.1.168). Catalysed by 2-oxoisovalerate dehydrogenase E2 component (dihydrolipoyl transacylase): QI450_15900.
L-Glutamate <=> L-Glutamine. L-Glutamine + H2O <=> L-Glutamate + Ammonia (R00256, EC 3.5.1.2, 6.3.5.5). Catalysed by glutaminase: glsA (QI450_15425); carbamoyl-phosphate synthase large subunit: carB; carbamoyl-phosphate synthase small subunit: carA; phosphoribosylformylglycinamidine synthase subunit PurQ / glutaminase: purQ.
L-Glutamate <=> D-Glutamate (R00260, EC 5.1.1.3). Catalysed by glutamate racemase: murI (QI450_10505).
2-Oxoglutarate <=> L-Glutamate. 2 L-Glutamate + NADP+ <=> L-Glutamine + 2-Oxoglutarate + NADPH + H+ (R00114, EC 1.4.1.13). Catalysed by glutamate synthase (NADPH) large chain: gltB.
Glyoxylate <=> 2-Hydroxy-3-oxopropanoate. 2 Glyoxylate <=> 2-Hydroxy-3-oxopropanoate + CO2 (R00013, EC 4.1.1.47). Catalysed by tartronate-semialdehyde synthase: gcl (QI450_07230).
(4R)-4-Hydroxy-2-oxoglutarate <=> L-erythro-4-Hydroxyglutamate. L-erythro-4-Hydroxyglutamate + 2-Oxoglutarate <=> (4R)-4-Hydroxy-2-oxoglutarate + L-Glutamate (R05052, EC 2.6.1.1). Catalysed by aspartate aminotransferase: QI450_04150.
Hydroxypyruvate <=> 2-Hydroxy-3-oxopropanoate (R01394, EC 5.3.1.22). Catalysed by hydroxypyruvate isomerase: QI450_07220.
Glycine <=> L-2-Amino-3-oxobutanoic acid. Acetyl-CoA + Glycine <=> CoA + L-2-Amino-3-oxobutanoic acid (R00371, EC 2.3.1.29). Catalysed by glycine C-acetyltransferase: QI450_03720.
